One subsystem of 33031.0 (lanl/friendlyNets), a genome-scale metabolic model of Peptoniphilus lacrimalis: 9 reactions and 5 genes.
The model file names no subsystems; reactions are grouped by the subsystem or pathway that their identifiers have in BiGG, VMH, KEGG or MetaCyc, so a group may be only a fragment of its pathway.

reaction | equation | compartment | EC | gene rule | PMID
ATP:pantothenate 4'-phosphotransferase | PAN + ATP → ADP + H+ + 4-phosphopantothenate | cytosol | 2.7.1.33 | SUB56874.1 or SUB56715.1 | -
(R)-4'-Phosphopantothenate:L-cysteine ligase | CTP + L-Cysteine + 4-phosphopantothenate → (R)-4'-Phosphopantothenoyl-L-cysteine + PPi + CMP + 2 H+ | cytosol | 6.3.2.5 | SUB57083.1 | -
N-[(R)-4'-Phosphopantothenoyl]-L-cysteine carboxy-lyase | H+ + (R)-4'-Phosphopantothenoyl-L-cysteine → CO2 + Phosphopantetheine | cytosol | 4.1.1.36 | SUB57083.1 | -
ATP:pantetheine-4'-phosphate adenylyltransferase | Phosphopantetheine + ATP → PPi + Dephospho-CoA | cytosol | 2.7.7.3 | SUB57100.1 | -
ATP:dephospho-CoA 3'-phosphotransferase | Dephospho-CoA + ATP → ADP + CoA + H+ | cytosol | 2.7.1.24 | SUB57181.1 | -
(R)-4'-Phosphopantothenate:L-cysteine ligase | ATP + L-Cysteine + 4-phosphopantothenate → PPi + AMP + 2 H+ + (R)-4'-Phosphopantothenoyl-L-cysteine | cytosol | 6.3.2.5, 6.3.2.51 | SUB57083.1 | -
ATP:pantothenate 4'-phosphotransferase | N-Pantothenoylcysteine + ATP → ADP + H+ + (R)-4'-Phosphopantothenoyl-L-cysteine | cytosol | 2.7.1.33 | SUB56874.1 or SUB56715.1 | -
ATP:pantothenate 4'-phosphotransferase | Pantetheine + ATP → ADP + H+ + Phosphopantetheine | cytosol | 2.7.1.33, 2.7.1.34 | SUB56874.1 or SUB56715.1 | -
CoA:apo-[acyl-carrier-protein] pantetheinephosphotransferase | CoA + apo-ACP → Adenosine 3-5-bisphosphate + ACP | cytosol | 2.7.8.-, 2.7.8.7 | - | -

Subsystem: Pantothenate and CoA biosynthesis